A KEGG organism pathway
Organism: Cellulophaga baltica 18 (Prokaryotes > Bacteria > Bacteroidota > Cellulophaga)
Derived from the reference map by orthology, which does not show that the pathway is active here.

Reactions:
L-Selenocysteine => L-Alanine + Hydrogen selenide. L-Selenocysteine + Reduced acceptor <=> Hydrogen selenide + L-Alanine + Acceptor (R03599, EC 4.4.1.16). Catalysed by cysteine desulfurase / selenocysteine lyase: M666_05720, M666_08045.
Selenate => Adenylyl selenate. ATP + Selenate <=> Diphosphate + Adenylyl selenate (R04929, EC 2.7.7.4). Catalysed by sulfate adenylyltransferase subunit 1: M666_08180; sulfate adenylyltransferase subunit 2: M666_08175.
Se-Methyl-L-selenocysteine => Methaneselenol. Se-Methyl-L-selenocysteine + H2O <=> Pyruvate + Ammonia + Methaneselenol (R09366, EC 4.4.1.1). Catalysed by cystathionine gamma-lyase: M666_03785.
L-Selenocystathionine => Selenohomocysteine. L-Selenocystathionine + H2O <=> Selenohomocysteine + Ammonia + Pyruvate (R04941, EC 4.4.1.13). Catalysed by cysteine-S-conjugate beta-lyase: M666_13545.
Selenohomocysteine => L-Selenomethionine. Selenohomocysteine + 5-Methyltetrahydropteroyltri-L-glutamate <=> L-Selenomethionine + Tetrahydropteroyltri-L-glutamate (R09365, EC 2.1.1.13, 2.1.1.14). Catalysed by 5-methyltetrahydrofolate--homocysteine methyltransferase: M666_08200; 5-methyltetrahydropteroyltriglutamate--homocysteine methyltransferase: M666_18610.
L-Selenomethionine => Methaneselenol. L-Selenomethionine + H2O <=> Methaneselenol + Ammonia + 2-Oxobutanoate (R04770, EC 4.4.1.1, 4.4.1.11). Catalysed by cystathionine gamma-lyase: M666_03785; methionine-gamma-lyase: M666_14780.
L-Selenomethionine => Selenomethionyl-tRNA(Met). ATP + L-Selenomethionine + tRNA(Met) <=> AMP + Diphosphate + Selenomethionyl-tRNA(Met) (R04773, EC 6.1.1.10). Catalysed by methionyl-tRNA synthetase: M666_06710.
Selenite => Hydrogen selenide. Hydrogen selenide + 3 NADP+ + 3 H2O <=> Selenite + 3 NADPH + 5 H+ (R03596, EC 1.8.1.9). Catalysed by thioredoxin reductase (NADPH): M666_10735, M666_08195, M666_12460.
Methylselenic acid => Methaneselenol. 2 NADPH + 2 H+ + Methylselenic acid <=> 2 NADP+ + 2 H2O + Methaneselenol (R09372, EC 1.8.1.9). Catalysed by thioredoxin reductase (NADPH): M666_10735, M666_08195, M666_12460.

This pathway is Selenocompound metabolism - Cellulophaga baltica 18.
KEGG pathway cbat00450
Class: Metabolism > Metabolism of other amino acids
